# Peptidoglycan biosynthesis - Streptococcus pneumoniae gamPNI0373 (virulent serotype 1)
KEGG pathway spng00550
Organism: Streptococcus pneumoniae gamPNI0373 (virulent serotype 1) (Prokaryotes > Bacteria > Bacilli > Streptococcus)
Derived from the reference map by orthology, which does not show that the pathway is active here.
Class: Metabolism > Glycan biosynthesis and metabolism

Peptidoglycan is a macromolecule made of long aminosugar strands cross-linked by short peptides. It forms the cell wall in bacteria surrounding the cytoplasmic membrane. The glycan strands are typically comprised of repeating N-acetylglucosamine (GlcNAc) and N-acetylmuramic acid (MurNAc) disaccharides. Each MurNAc is linked to a peptide of three to five amino acid residues. Disaccharide subunits are first assembled on the cytoplasmic side of the bacterial membrane on a polyisoprenoid anchor (lipid I and II). Polymerization of disaccharide subunits by transglycosylases and cross-linking of glycan strands by transpeptidases occur on the other side of the membrane. Bacterial cell wall biosynthesis inhibitors form a major class of antibiotics.

Reactions:
  UDP-N-acetyl-alpha-D-glucosamine => UDP-N-acetyl-3-(1-carboxyvinyl)-D-glucosamine. Phosphoenolpyruvate + UDP-N-acetyl-alpha-D-glucosamine <=> UDP-N-acetyl-3-(1-carboxyvinyl)-D-glucosamine + Orthophosphate (R00660, EC 2.5.1.7). Catalysed by UDP-N-acetylglucosamine 1-carboxyvinyltransferase: murZ (HMPREF1038_01099), HMPREF1038_01947.
  UDP-N-acetyl-3-(1-carboxyvinyl)-D-glucosamine => UDP-N-acetylmuramate. UDP-N-acetylmuramate + NAD+ <=> UDP-N-acetyl-3-(1-carboxyvinyl)-D-glucosamine + NADH + H+ (R03191, EC 1.3.1.98). Catalysed by UDP-N-acetylmuramate dehydrogenase: murB (HMPREF1038_01378).
  UDP-N-acetylmuramate => UDP-N-acetylmuramoyl-L-alanine. ATP + UDP-N-acetylmuramate + L-Alanine <=> ADP + Orthophosphate + UDP-N-acetylmuramoyl-L-alanine (R03193, EC 6.3.2.8). Catalysed by UDP-N-acetylmuramate--alanine ligase: HMPREF1038_01504.
  UDP-N-acetylmuramoyl-L-alanine => UDP-N-acetylmuramoyl-L-alanyl-D-glutamate. ATP + UDP-N-acetylmuramoyl-L-alanine + D-Glutamate <=> ADP + Orthophosphate + UDP-N-acetylmuramoyl-L-alanyl-D-glutamate (R02783, EC 6.3.2.9). Catalysed by UDP-N-acetylmuramoylalanine--D-glutamate ligase: murD (HMPREF1038_00713).
  UDP-N-acetylmuramoyl-L-alanyl-D-glutamate => UDP-N-acetylmuramoyl-L-alanyl-gamma-D-glutamyl-L-lysine. ATP + UDP-N-acetylmuramoyl-L-alanyl-D-glutamate + L-Lysine <=> ADP + Orthophosphate + UDP-N-acetylmuramoyl-L-alanyl-gamma-D-glutamyl-L-lysine (R02786, EC 6.3.2.7). Catalysed by UDP-N-acetylmuramoyl-L-alanyl-D-glutamate-L-lysine ligase: HMPREF1038_01514.
  UDP-N-acetylmuramoyl-L-alanyl-gamma-D-glutamyl-L-lysine + D-Alanyl-D-alanine => UDPMurNAc(oyl-L-Ala-D-gamma-Glu-L-Lys-D-Ala-D-Ala). ATP + UDP-N-acetylmuramoyl-L-alanyl-gamma-D-glutamyl-L-lysine + D-Alanyl-D-alanine <=> ADP + Orthophosphate + UDPMurNAc(oyl-L-Ala-D-gamma-Glu-L-Lys-D-Ala-D-Ala) (R04573, EC 6.3.2.10). Catalysed by UDP-N-acetylmuramoyl-tripeptide--D-alanyl-D-alanine ligase: HMPREF1038_01652.
  UDPMurNAc(oyl-L-Ala-D-gamma-Glu-L-Lys-D-Ala-D-Ala) + di-trans,poly-cis-Undecaprenyl phosphate => MurAc(oyl-L-Ala-D-gamma-Glu-L-Lys-D-Ala-D-Ala)-diphospho-undecaprenol. UDPMurNAc(oyl-L-Ala-D-gamma-Glu-L-Lys-D-Ala-D-Ala) + di-trans,poly-cis-Undecaprenyl phosphate <=> UMP + MurAc(oyl-L-Ala-D-gamma-Glu-L-Lys-D-Ala-D-Ala)-diphospho-undecaprenol (R05629, EC 2.7.8.13). Catalysed by phospho-N-acetylmuramoyl-pentapeptide-transferase: mraY (HMPREF1038_00385).
  MurAc(oyl-L-Ala-D-gamma-Glu-L-Lys-D-Ala-D-Ala)-diphospho-undecaprenol => Undecaprenyl-diphospho-N-acetylmuramoyl-(N-acetylglucosamine)-L-alanyl-gamma-D-glutamyl-L-lysyl-D-alanyl-D-alanine. MurAc(oyl-L-Ala-D-gamma-Glu-L-Lys-D-Ala-D-Ala)-diphospho-undecaprenol + UDP-N-acetyl-alpha-D-glucosamine <=> Undecaprenyl-diphospho-N-acetylmuramoyl-(N-acetylglucosamine)-L-alanyl-gamma-D-glutamyl-L-lysyl-D-alanyl-D-alanine + UDP (R05662, EC 2.4.1.227). Catalysed by UDP-N-acetylglucosamine--N-acetylmuramyl-(pentapeptide) pyrophosphoryl-undecaprenol N-acetylglucosamine transferase: murG (HMPREF1038_00714).
  Undecaprenyl-diphospho-N-acetylmuramoyl-(N-acetylglucosamine)-L-alanyl-gamma-D-glutamyl-L-lysyl-D-alanyl-D-alanine => Undecaprenyl-diphospho-N-acetylmuramoyl-(N-acetylglucosamine)-L-alanyl-D-isoglutaminyl-L-lysyl-D-alanyl-D-alanine. ATP + Undecaprenyl-diphospho-N-acetylmuramoyl-(N-acetylglucosamine)-L-alanyl-gamma-D-glutamyl-L-lysyl-D-alanyl-D-alanine + Ammonia <=> ADP + Orthophosphate + Undecaprenyl-diphospho-N-acetylmuramoyl-(N-acetylglucosamine)-L-alanyl-D-isoglutaminyl-L-lysyl-D-alanyl-D-alanine (R05030, EC 6.3.5.13). Catalysed by lipid II isoglutaminyl synthase (glutamine-hydrolysing): HMPREF1038_01573; lipid II isoglutaminyl synthase (glutamine-hydrolysing): HMPREF1038_01572.
  Undecaprenyl-diphospho-N-acetylmuramoyl-(N-acetylglucosamine)-L-alanyl-gamma-D-glutamyl-L-lysyl-D-alanyl-D-alanine => Undecaprenyl-diphospho-N-acetylmuramoyl-(N-acetylglucosamine)-L-alanyl-gamma-D-glutamyl-L-lysyl-(L-alanyl)-D-alanyl-D-alanine. L-Alanyl-tRNA + Undecaprenyl-diphospho-N-acetylmuramoyl-(N-acetylglucosamine)-L-alanyl-gamma-D-glutamyl-L-lysyl-D-alanyl-D-alanine <=> tRNA(Ala) + Undecaprenyl-diphospho-N-acetylmuramoyl-(N-acetylglucosamine)-L-alanyl-gamma-D-glutamyl-L-lysyl-(L-alanyl)-D-alanyl-D-alanine (R08779, EC 2.3.2.10). Catalysed by serine/alanine adding enzyme: HMPREF1038_00636.
  Undecaprenyl-diphospho-N-acetylmuramoyl-(N-acetylglucosamine)-L-alanyl-gamma-D-glutamyl-L-lysyl-(L-alanyl)-D-alanyl-D-alanine => Undecaprenyl-diphospho-N-acetylmuramoyl-(N-acetylglucosamine)-L-alanyl-gamma-D-glutamyl-L-lysyl-(L-alanyl-L-alanyl)-D-alanyl-D-alanine. L-Alanyl-tRNA + Undecaprenyl-diphospho-N-acetylmuramoyl-(N-acetylglucosamine)-L-alanyl-gamma-D-glutamyl-L-lysyl-(L-alanyl)-D-alanyl-D-alanine <=> tRNA(Ala) + Undecaprenyl-diphospho-N-acetylmuramoyl-(N-acetylglucosamine)-L-alanyl-gamma-D-glutamyl-L-lysyl-(L-alanyl-L-alanyl)-D-alanyl-D-alanine (R08780, EC 2.3.2.-). Catalysed by alanine adding enzyme: HMPREF1038_00637.
  UDP-N-acetylmuramoyl-L-alanyl-gamma-D-glutamyl-meso-2,6-diaminopimelate + D-Alanyl-D-alanine => UDP-N-acetylmuramoyl-L-alanyl-D-glutamyl-6-carboxy-L-lysyl-D-alanyl-D-alanine. ATP + UDP-N-acetylmuramoyl-L-alanyl-gamma-D-glutamyl-meso-2,6-diaminopimelate + D-Alanyl-D-alanine <=> ADP + Orthophosphate + UDP-N-acetylmuramoyl-L-alanyl-D-glutamyl-6-carboxy-L-lysyl-D-alanyl-D-alanine (R04617, EC 6.3.2.10). Catalysed by UDP-N-acetylmuramoyl-tripeptide--D-alanyl-D-alanine ligase: HMPREF1038_01652.
  UDP-N-acetylmuramoyl-L-alanyl-D-glutamyl-6-carboxy-L-lysyl-D-alanyl-D-alanine + di-trans,poly-cis-Undecaprenyl phosphate => Undecaprenyl-diphospho-N-acetylmuramoyl-L-alanyl-D-glutamyl-meso-2,6-diaminopimeloyl-D-alanyl-D-alanine. UDP-N-acetylmuramoyl-L-alanyl-D-glutamyl-6-carboxy-L-lysyl-D-alanyl-D-alanine + di-trans,poly-cis-Undecaprenyl phosphate <=> UMP + Undecaprenyl-diphospho-N-acetylmuramoyl-L-alanyl-D-glutamyl-meso-2,6-diaminopimeloyl-D-alanyl-D-alanine (R05630, EC 2.7.8.13). Catalysed by phospho-N-acetylmuramoyl-pentapeptide-transferase: mraY.
  Undecaprenyl-diphospho-N-acetylmuramoyl-L-alanyl-D-glutamyl-meso-2,6-diaminopimeloyl-D-alanyl-D-alanine => Undecaprenyl-diphospho-N-acetylmuramoyl-(N-acetylglucosamine)-L-alanyl-D-glutamyl-meso-2,6-diaminopimeloyl-D-alanyl-D-alanine. Undecaprenyl-diphospho-N-acetylmuramoyl-L-alanyl-D-glutamyl-meso-2,6-diaminopimeloyl-D-alanyl-D-alanine + UDP-N-acetyl-alpha-D-glucosamine <=> Undecaprenyl-diphospho-N-acetylmuramoyl-(N-acetylglucosamine)-L-alanyl-D-glutamyl-meso-2,6-diaminopimeloyl-D-alanyl-D-alanine + UDP (R05032, EC 2.4.1.227). Catalysed by UDP-N-acetylglucosamine--N-acetylmuramyl-(pentapeptide) pyrophosphoryl-undecaprenol N-acetylglucosamine transferase: murG.
  UDP-N-acetyl-3-(1-carboxyvinyl)-D-glucosamine => UDP-N-acetylmuramate. UDP-N-acetylmuramate + NADP+ <=> UDP-N-acetyl-3-(1-carboxyvinyl)-D-glucosamine + NADPH + H+ (R03192, EC 1.3.1.98). Catalysed by UDP-N-acetylmuramate dehydrogenase: murB.
  D-Alanine <=> D-Alanyl-D-alanine. ATP + 2 D-Alanine <=> ADP + Orthophosphate + D-Alanyl-D-alanine (R01150, EC 6.3.2.4). Catalysed by D-alanine-D-alanine ligase: HMPREF1038_01653.
  di-trans,poly-cis-Undecaprenol => di-trans,poly-cis-Undecaprenyl phosphate. ATP + di-trans,poly-cis-Undecaprenol <=> ADP + di-trans,poly-cis-Undecaprenyl phosphate (R05626, EC 2.7.1.66). Catalysed by undecaprenol kinase: dgkA (HMPREF1038_00988).
  trans,trans-Farnesyl diphosphate => di-trans,poly-cis-Undecaprenyl diphosphate. trans,trans-Farnesyl diphosphate + 8 Isopentenyl diphosphate <=> di-trans,poly-cis-Undecaprenyl diphosphate + 8 Diphosphate (R06447, EC 2.5.1.31). Catalysed by undecaprenyl diphosphate synthase: HMPREF1038_00317.
  di-trans,poly-cis-Undecaprenyl diphosphate => di-trans,poly-cis-Undecaprenyl phosphate. di-trans,poly-cis-Undecaprenyl diphosphate + H2O <=> di-trans,poly-cis-Undecaprenyl phosphate + Orthophosphate (R05627, EC 3.6.1.27). Catalysed by undecaprenyl-diphosphatase: HMPREF1038_00500; undecaprenyl-diphosphatase: HMPREF1038_00524.

Other genes on the map:
  pbp1A (HMPREF1038_00419): penicillin-binding protein 1A [K05366; EC 2.4.99.28, 3.4.16.4]
  pbp2a (HMPREF1038_02006): penicillin-binding protein 2A [K12555; EC 2.4.99.28, 3.4.16.4]
  dacA (HMPREF1038_00884): D-alanyl-D-alanine carboxypeptidase [K07258; EC 3.4.16.4]
  HMPREF1038_00652: putative lipoprotein [K07260; EC 3.4.17.14]
  HMPREF1038_02110: penicillin-binding protein 1B [K03693]
  HMPREF1038_01655: penicillin-binding protein 2B [K00687]
  pbpX (HMPREF1038_00384): Penicillin-binding protein 2X [K12556]
